Transport, extracellular in Saccharomyces cerevisiae S288C (part 1 of 3)
Subsystem of iMM904 (mtefagh/sparseQFCA.jl), a genome-scale metabolic model of Saccharomyces cerevisiae S288C. It holds 30 reactions and 38 genes.
The model file names no subsystems; reactions are grouped by the subsystem or pathway that their identifiers have in BiGG, VMH, KEGG or MetaCyc, so a group may be only a fragment of its pathway.

1. H2O transport via diffusion (H2Ot)
   H2O [extracellular space] <=> H2O [cytosol]
   Genes: AQY1 [YPR192W]

2. Spermidine transport in via proton antiport (SPMDt3i)
   H+ [cytosol] + Spermidine [extracellular space] => H+ [extracellular space] + Spermidine [cytosol]
   Genes: TPO4 [YOR273C]

3. Ammonia transport  efflux  cytosol to extracellular (NH4ti)
   Ammonium [cytosol] => Ammonium [extracellular space]
   Genes: ATO3 [YDR384C]

4. Putrescine transport in via proton antiport  irreversible (PTRCt3i)
   H+ [cytosol] + Putrescine [extracellular space] => H+ [extracellular space] + Putrescine [cytosol]
   Genes: TPO4 [YOR273C]

5. Glycerol transport via symport (GLYCt2)
   Glycerol [extracellular space] + H+ [extracellular space] => Glycerol [cytosol] + H+ [cytosol]
   Genes: GUP2 [YPL189W]

6. Pyruvate transport in via proton symport (PYRt2)
   H+ [extracellular space] + Pyruvate [extracellular space] => H+ [cytosol] + Pyruvate [cytosol]
   Genes: JEN1 [YKL217W]

7. L cysteine reversible transport via proton symport (CYSt2r)
   1.31492e-16 1 2 Diacylglycerol yeast specific C3540H6644O500 [cytosol] + 4.60487 3-(4-Hydroxyphenyl)pyruvate [cytosol] + 5.51873e-16 3-Methyl-2-oxobutanoate [cytosol] + 3676.29 2-Oxoglutarate [mitochondrion] + 15.6403 ATP C10H12N5O13P3 [cytosol] + 3.08982 ATP C10H12N5O13P3 [nucleus] + L-Cysteine [cytosol] + 2.62985e-16 Decanoyl-CoA (n-C10:0CoA) [cytosol] + 7.88955e-16 Dodecanoyl-CoA (n-C12:0CoA) [cytosol] + 4.60487 L-Glutamate [cytosol] + 7.10543e-15 GTP C10H12N5O14P3 [cytosol] + 368.9 H2O [cytosol] + 42.8487 H2O [extracellular space] + 8.30835 H+ [mitochondrion] + 8.54756 H+ [vacuole] + 2.04511 Hexadecenoyl-CoA (n-C16:1CoA) [cytosol] + 0.031223 Hexacosanoyl CoA n C260CoA C47H82N7O17P3S [cytosol] + 2.7233 NAD+ [cytosol] + 5.24718e-17 NADPH [cytosol] + 8.30835 NADPH [mitochondrion] + 1.18343e-15 Octadecynoyl CoA n C182CoA C39H62N7O17P3S [cytosol] + 0.843022 Octadecenoyl-CoA (n-C18:1CoA) [cytosol] + 0.062446 Palmitoyl-CoA (n-C16:0CoA) [cytosol] + 225.193 5-Phospho-alpha-D-ribose 1-diphosphate [cytosol] + 0.0936691 Stearoyl-CoA (n-C18:0CoA) [cytosol] + 0.0468345 Tetradecanoyl-CoA (n-C14:0CoA) [cytosol] + 9.92267e-17 L-Threonine [cytosol] + 8.30835 Oxidized thioredoxin [mitochondrion] + 12.7115 L-Tryptophan [cytosol] + 3.9427 L-Tyrosine [cytosol] + 3.08982 UMP C9H11N2O9P [nucleus] + 3.37529e-18 Uracil [cytosol] + 15.6403 Uridine [cytosol] + 7.10543e-15 Uridine [extracellular space] + 97.3765 UTP C9H11N2O15P3 [cytosol] + 3676.29 L-Valine [mitochondrion] + 304.593 Xanthine [cytosol] + 3.99337e-18 Xanthosine [extracellular space] + 4.824e-15 D-Xylose [extracellular space] + 1.77151 Xylitol C5H12O5 [cytosol] + 0.951787 Xylitol C5H12O5 [extracellular space] + 1.71025 Zymosterol ester yeast specific C1694H2993O101 [cytosol] + 0.428487 Zymosterol ester yeast specific C1694H2993O101 [extracellular space] <=> 9.92267e-17 2-Oxobutanoate [cytosol] + 3676.29 3-Methyl-2-oxobutanoate [mitochondrion] + 15.6403 ADP C10H12N5O10P2 [cytosol] + 3.08982 ADP C10H12N5O10P2 [nucleus] + 4.60487 2-Oxoglutarate [cytosol] + 3.1223 CoA [cytosol] + 7.10543e-15 GDP C10H12N5O11P2 [cytosol] + 3676.29 L-Glutamate [mitochondrion] + 382.1 H+ [cytosol] + 56.5601 H+ [extracellular space] + 3.48294 Hexadecanoate (n-C16:0) [cytosol] + 0.856973 Hexadecanoate (n-C16:0) [extracellular space] + 114.066 Hexadecenoate (n-C16:1) [cytosol] + 28.0659 Hexadecenoate (n-C16:1) [extracellular space] + 1.74147 Hexacosanoate n C260 C26H51O2 [cytosol] + 0.428487 Hexacosanoate n C260 C26H51O2 [extracellular space] + 2.7233 NADH [cytosol] + 5.24718e-17 NADP+ [cytosol] + 8.30835 NADP+ [mitochondrion] + 9.92267e-17 Ammonium [cytosol] + 5.22441 Octadecanoate (n-C18:0) [cytosol] + 1.28546 Octadecanoate (n-C18:0) [extracellular space] + 47.0197 Octadecenoate (n-C18:1) [cytosol] + 11.5691 Octadecenoate (n-C18:1) [extracellular space] + 194.753 Phosphate [cytosol] + 225.193 Diphosphate [cytosol] + 8.30835 Reduced thioredoxin [mitochondrion] + 1.31492e-16 Triglyceride yeast specific C5160H9566O600 [cytosol] + 12.7115 L-Tryptophan [extracellular space] + 2.61221 Tetradecanoate (n-C14:0) [cytosol] + 0.64273 Tetradecanoate (n-C14:0) [extracellular space] + 8.54756 L-Tyrosine [vacuole] + 3.08982 UDP C9H11N2O12P2 [nucleus] + 113.017 UMP C9H11N2O9P [cytosol] + 5.51873e-16 L-Valine [cytosol] + 79.4003 Xanthine [extracellular space] + 225.193 Xanthosine 5'-phosphate [cytosol] + 3.99337e-18 Xanthosine [cytosol] + 4.39826e-12 D-Xylulose 5-phosphate [cytosol] + 4.77153e-15 D-Xylose [cytosol] + 2.7233 D-Xylulose [cytosol] + 1.71025 Zymosterol C27H44O [cytosol] + 0.428487 Zymosterol C27H44O [extracellular space]
   Genes: TAT2 [YOL020W] and SRY1 [YKL218C] and TRX3 [YCR083W] and TRR2 [YHR106W] and DGA1 [YOR245C] and TAT2 [YOL020W] and AAT2 [YLR027C] and AVT1 [YJR001W] and URA6 [YKL024C] and FUR1 [YHR128W] and URK1 [YNR012W] and URK1 [YNR012W] and FUI1 [YBL042C] and YND1 [YER005W] and BAT2 [YJR148W] and BAT1 [YHR208W] and XPT1 [YJR133W] and XKS1 [YGR194C] and GRE3 [YHR104W] and XYL2 [YLR070C] and ARE1 [YCR048W] and YEH1 [YLL012W] and YEH2 [YLR020C] and AUS1 [YOR011W]

8. L arganine reversible transport via proton symport (ARGt2r)
   6.71667e-18 1 2 Diacylglycerol yeast specific C3540H6644O500 [cytosol] + 1.73533 3-(4-Hydroxyphenyl)pyruvate [cytosol] + 3.33067e-16 3-Methyl-2-oxobutanoate [cytosol] + 5.45697e-12 2-Oxoglutarate [mitochondrion] + L-Arginine [cytosol] + 10.8363 ATP C10H12N5O13P3 [cytosol] + 1.77636e-15 ATP C10H12N5O13P3 [nucleus] + 1.34333e-17 Decanoyl-CoA (n-C10:0CoA) [cytosol] + 4.03e-17 Dodecanoyl-CoA (n-C12:0CoA) [cytosol] + 1.73533 L-Glutamate [cytosol] + 1.02578e-13 GTP C10H12N5O14P3 [cytosol] + 225.47 H2O [cytosol] + 160.269 H2O [extracellular space] + 29.87 H+ [mitochondrion] + 2.53763 H+ [vacuole] + 12.3706 Hexadecenoyl-CoA (n-C16:1CoA) [cytosol] + 0.188864 Hexacosanoyl CoA n C260CoA C47H82N7O17P3S [cytosol] + 0.825841 NAD+ [cytosol] + 3.08149e-33 NADPH [cytosol] + 29.87 NADPH [mitochondrion] + 6.04501e-17 Octadecynoyl CoA n C182CoA C39H62N7O17P3S [cytosol] + 5.09932 Octadecenoyl-CoA (n-C18:1CoA) [cytosol] + 0.377727 Palmitoyl-CoA (n-C16:0CoA) [cytosol] + 966.197 5-Phospho-alpha-D-ribose 1-diphosphate [cytosol] + 0.566591 Stearoyl-CoA (n-C18:0CoA) [cytosol] + 0.283295 Tetradecanoyl-CoA (n-C14:0CoA) [cytosol] + L-Threonine [cytosol] + 29.87 Oxidized thioredoxin [mitochondrion] + 45.7803 L-Tryptophan [cytosol] + 0.802294 L-Tyrosine [cytosol] + 1.77636e-15 UMP C9H11N2O9P [nucleus] + 1.34082e-16 Uracil [cytosol] + 22.7218 Uridine [extracellular space] + 0.00399604 UTP C9H11N2O15P3 [cytosol] + 5.45697e-12 L-Valine [mitochondrion] + 970.76 Xanthine [cytosol] + 1.67723e-18 Xanthosine [extracellular space] + 1.57186e-15 D-Xylose [extracellular space] + 0.825841 Xylitol C5H12O5 [cytosol] + 5.68434e-14 Xylitol C5H12O5 [extracellular space] + 4.61161 D-Xylulose [cytosol] + 2.06575 Zymosterol ester yeast specific C1694H2993O101 [cytosol] + 1.60269 Zymosterol ester yeast specific C1694H2993O101 [extracellular space] <=> 2-Oxobutanoate [cytosol] + 5.45697e-12 3-Methyl-2-oxobutanoate [mitochondrion] + 10.8363 ADP C10H12N5O10P2 [cytosol] + 1.77636e-15 ADP C10H12N5O10P2 [nucleus] + 1.73533 2-Oxoglutarate [cytosol] + 18.8864 CoA [cytosol] + 1.02578e-13 GDP C10H12N5O11P2 [cytosol] + 5.45697e-12 L-Glutamate [mitochondrion] + 215.611 H+ [cytosol] + 184.328 H+ [extracellular space] + 4.50923 Hexadecanoate (n-C16:0) [cytosol] + 3.20539 Hexadecanoate (n-C16:0) [extracellular space] + 147.677 Hexadecenoate (n-C16:1) [cytosol] + 104.976 Hexadecenoate (n-C16:1) [extracellular space] + 2.25462 Hexacosanoate n C260 C26H51O2 [cytosol] + 1.60269 Hexacosanoate n C260 C26H51O2 [extracellular space] + 0.825841 NADH [cytosol] + 3.08149e-33 NADP+ [cytosol] + 29.87 NADP+ [mitochondrion] + Ammonium [cytosol] + 6.76385 Octadecanoate (n-C18:0) [cytosol] + 4.80808 Octadecanoate (n-C18:0) [extracellular space] + 60.8746 Octadecenoate (n-C18:1) [cytosol] + 43.2727 Octadecenoate (n-C18:1) [extracellular space] + 0.00799207 Phosphate [cytosol] + 966.197 Diphosphate [cytosol] + 29.87 Reduced thioredoxin [mitochondrion] + 6.71667e-18 Triglyceride yeast specific C5160H9566O600 [cytosol] + 45.7803 L-Tryptophan [extracellular space] + 3.38192 Tetradecanoate (n-C14:0) [cytosol] + 2.40404 Tetradecanoate (n-C14:0) [extracellular space] + 2.53763 L-Tyrosine [vacuole] + 1.77636e-15 UDP C9H11N2O12P2 [nucleus] + 5.40283 UMP C9H11N2O9P [cytosol] + 17.3229 Uridine [cytosol] + 3.33067e-16 L-Valine [cytosol] + 4.56345 Xanthine [extracellular space] + 966.197 Xanthosine 5'-phosphate [cytosol] + 1.67723e-18 Xanthosine [cytosol] + 5.43745 D-Xylulose 5-phosphate [cytosol] + 1.57186e-15 D-Xylose [cytosol] + 2.06575 Zymosterol C27H44O [cytosol] + 1.60269 Zymosterol C27H44O [extracellular space]
   Genes: ALP1 [YNL270C] and SRY1 [YKL218C] and TRX3 [YCR083W] and TRR2 [YHR106W] and DGA1 [YOR245C] and TAT2 [YOL020W] and AAT2 [YLR027C] and AVT1 [YJR001W] and URA6 [YKL024C] and FUR1 [YHR128W] and URK1 [YNR012W] and URK1 [YNR012W] and FUI1 [YBL042C] and YND1 [YER005W] and BAT2 [YJR148W] and BAT1 [YHR208W] and XPT1 [YJR133W] and XKS1 [YGR194C] and GRE3 [YHR104W] and XYL2 [YLR070C] and ARE1 [YCR048W] and YEH1 [YLL012W] and YEH2 [YLR020C] and AUS1 [YOR011W]

9. 2 methyl 1 butanol transport  extracellular (2MBTOHt)
   3.47677e-16 1 2 Diacylglycerol yeast specific C3540H6644O500 [cytosol] + 2 methyl 1 butanol C5H12O [cytosol] + 47.7444 3-(4-Hydroxyphenyl)pyruvate [cytosol] + 2.46459e-17 3-Methyl-2-oxobutanoate [cytosol] + 2246 2-Oxoglutarate [mitochondrion] + 4.21338e-15 ATP C10H12N5O13P3 [cytosol] + 0.0286972 ATP C10H12N5O13P3 [nucleus] + 6.95355e-16 Decanoyl-CoA (n-C10:0CoA) [cytosol] + 2.08606e-15 Dodecanoyl-CoA (n-C12:0CoA) [cytosol] + 47.7444 L-Glutamate [cytosol] + 2.75508e-14 GTP C10H12N5O14P3 [cytosol] + 75.068 H2O [cytosol] + 39.9934 H2O [extracellular space] + 13.817 H+ [mitochondrion] + 3.2753 H+ [vacuole] + 20.5018 Hexadecenoyl-CoA (n-C16:1CoA) [cytosol] + 0.313005 Hexacosanoyl CoA n C260CoA C47H82N7O17P3S [cytosol] + 6.44278 NAD+ [cytosol] + 3.40087e-16 NADPH [cytosol] + 13.817 NADPH [mitochondrion] + 3.1291e-15 Octadecynoyl CoA n C182CoA C39H62N7O17P3S [cytosol] + 8.45113 Octadecenoyl-CoA (n-C18:1CoA) [cytosol] + 0.62601 Palmitoyl-CoA (n-C16:0CoA) [cytosol] + 59.1765 5-Phospho-alpha-D-ribose 1-diphosphate [cytosol] + 0.939015 Stearoyl-CoA (n-C18:0CoA) [cytosol] + 0.469507 Tetradecanoyl-CoA (n-C14:0CoA) [cytosol] + 7.10543e-15 L-Threonine [cytosol] + 13.817 Oxidized thioredoxin [mitochondrion] + 1.36513e-17 Reduced thioredoxin [cytosol] + 3.8978 L-Tryptophan [cytosol] + 0.0286972 UMP C9H11N2O9P [nucleus] + 3.89005e-18 Uracil [cytosol] + 9.4976 Uridine [extracellular space] + 4.78574 UTP C9H11N2O15P3 [cytosol] + 2246 L-Valine [mitochondrion] + 63.0819 Xanthine [cytosol] + 7.78613e-19 Xanthosine [extracellular space] + 1.31851e-13 D-Xylose [extracellular space] + 35.3589 Xylitol C5H12O5 [extracellular space] + 0.34196 Zymosterol ester yeast specific C1694H2993O101 [cytosol] + 0.399934 Zymosterol ester yeast specific C1694H2993O101 [extracellular space] <=> 7.10543e-15 2-Oxobutanoate [cytosol] + 2246 3-Methyl-2-oxobutanoate [mitochondrion] + 4.21338e-15 ADP C10H12N5O10P2 [cytosol] + 0.0286972 ADP C10H12N5O10P2 [nucleus] + 47.7444 2-Oxoglutarate [cytosol] + 31.3005 CoA [cytosol] + 1.36513e-17 DUTP C9H11N2O14P3 [cytosol] + 2.75508e-14 GDP C10H12N5O11P2 [cytosol] + 2246 L-Glutamate [mitochondrion] + 90.3859 H+ [cytosol] + 34.3936 H+ [extracellular space] + 1.30993 Hexadecanoate (n-C16:0) [cytosol] + 0.799868 Hexadecanoate (n-C16:0) [extracellular space] + 42.9002 Hexadecenoate (n-C16:1) [cytosol] + 26.1957 Hexadecenoate (n-C16:1) [extracellular space] + 0.654965 Hexacosanoate n C260 C26H51O2 [cytosol] + 0.399934 Hexacosanoate n C260 C26H51O2 [extracellular space] + 6.44278 NADH [cytosol] + 1.00076e-15 NADP+ [cytosol] + 13.817 NADP+ [mitochondrion] + 7.10543e-15 Ammonium [cytosol] + 1.96489 Octadecanoate (n-C18:0) [cytosol] + 1.1998 Octadecanoate (n-C18:0) [extracellular space] + 17.6841 Octadecenoate (n-C18:1) [cytosol] + 10.7982 Octadecenoate (n-C18:1) [extracellular space] + 9.57148 Phosphate [cytosol] + 59.1765 Diphosphate [cytosol] + 1.36513e-17 Oxidized thioredoxin [cytosol] + 13.817 Reduced thioredoxin [mitochondrion] + 3.47677e-16 Triglyceride yeast specific C5160H9566O600 [cytosol] + 3.8978 L-Tryptophan [extracellular space] + 0.982447 Tetradecanoate (n-C14:0) [cytosol] + 0.599901 Tetradecanoate (n-C14:0) [extracellular space] + 44.469 L-Tyrosine [cytosol] + 3.2753 L-Tyrosine [vacuole] + 0.0286972 UDP C9H11N2O12P2 [nucleus] + 4.78574 UMP C9H11N2O9P [cytosol] + 9.4976 Uridine [cytosol] + 2.46459e-17 L-Valine [cytosol] + 3.90539 Xanthine [extracellular space] + 59.1765 Xanthosine 5'-phosphate [cytosol] + 7.78613e-19 Xanthosine [cytosol] + 1.77636e-15 D-Xylulose 5-phosphate [cytosol] + 1.31511e-13 D-Xylose [cytosol] + 28.9161 Xylitol C5H12O5 [cytosol] + 6.44278 D-Xylulose [cytosol] + 0.34196 Zymosterol C27H44O [cytosol] + 0.399934 Zymosterol C27H44O [extracellular space]
   Genes: POS5 [YPL188W] and TRX1 [YLR043C] and SRY1 [YKL218C] and TRX3 [YCR083W] and TRR2 [YHR106W] and DGA1 [YOR245C] and TAT2 [YOL020W] and AAT2 [YLR027C] and AVT1 [YJR001W] and URA6 [YKL024C] and FUR1 [YHR128W] and URK1 [YNR012W] and URK1 [YNR012W] and FUI1 [YBL042C] and YND1 [YER005W] and BAT2 [YJR148W] and BAT1 [YHR208W] and XPT1 [YJR133W] and XKS1 [YGR194C] and GRE3 [YHR104W] and XYL2 [YLR070C] and ARE1 [YCR048W] and YEH1 [YLL012W] and YEH2 [YLR020C] and AUS1 [YOR011W]

10. 2 methylpropanal transport  extracellular (2MPPALt)
   1.12927e-16 1 2 Diacylglycerol yeast specific C3540H6644O500 [cytosol] + 2 methylpropanal C4H8O [cytosol] + 43.8156 3-(4-Hydroxyphenyl)pyruvate [cytosol] + 1.01068 3-Methyl-2-oxobutanoate [cytosol] + 2789.34 2-Oxoglutarate [mitochondrion] + 0.482187 ATP C10H12N5O13P3 [cytosol] + 13.7661 ATP C10H12N5O13P3 [nucleus] + 2.25854e-16 Decanoyl-CoA (n-C10:0CoA) [cytosol] + 6.77561e-16 Dodecanoyl-CoA (n-C12:0CoA) [cytosol] + 44.8262 L-Glutamate [cytosol] + 1.08942e-13 GTP C10H12N5O14P3 [cytosol] + 402.599 H2O [cytosol] + 48.1921 H2O [extracellular space] + 0.912108 H+ [mitochondrion] + 883.251 H+ [vacuole] + 12.1772 Hexadecenoyl-CoA (n-C16:1CoA) [cytosol] + 0.185911 Hexacosanoyl CoA n C260CoA C47H82N7O17P3S [cytosol] + 2.86707 NAD+ [cytosol] + 2.53395e-16 NADPH [cytosol] + 0.912108 NADPH [mitochondrion] + 1.01634e-15 Octadecynoyl CoA n C182CoA C39H62N7O17P3S [cytosol] + 5.0196 Octadecenoyl-CoA (n-C18:1CoA) [cytosol] + 0.371823 Palmitoyl-CoA (n-C16:0CoA) [cytosol] + 1294.45 5-Phospho-alpha-D-ribose 1-diphosphate [cytosol] + 0.557734 Stearoyl-CoA (n-C18:0CoA) [cytosol] + 0.278867 Tetradecanoyl-CoA (n-C14:0CoA) [cytosol] + 8.80878e-16 L-Threonine [cytosol] + 0.912108 Oxidized thioredoxin [mitochondrion] + 1.69664e-18 Reduced thioredoxin [cytosol] + 1.77636e-15 L-Tryptophan [cytosol] + 839.436 L-Tyrosine [cytosol] + 13.7661 UMP C9H11N2O9P [nucleus] + 6.92012e-17 Uracil [cytosol] + 9.60631e-14 Uridine [cytosol] + 1.9984e-14 Uridine [extracellular space] + 47.3619 UTP C9H11N2O15P3 [cytosol] + 2789.34 L-Valine [mitochondrion] + 1294.45 Xanthine [cytosol] + 7.78613e-19 Xanthosine [extracellular space] + 3.42126e-14 D-Xylose [extracellular space] + 147.3 Xylitol C5H12O5 [extracellular space] + 2.89284 Zymosterol ester yeast specific C1694H2993O101 [cytosol] + 0.481921 Zymosterol ester yeast specific C1694H2993O101 [extracellular space] <=> 8.80878e-16 2-Oxobutanoate [cytosol] + 2789.34 3-Methyl-2-oxobutanoate [mitochondrion] + 0.482187 ADP C10H12N5O10P2 [cytosol] + 13.7661 ADP C10H12N5O10P2 [nucleus] + 44.8262 2-Oxoglutarate [cytosol] + 18.5911 CoA [cytosol] + 1.69664e-18 DUTP C9H11N2O14P3 [cytosol] + 1.08942e-13 GDP C10H12N5O11P2 [cytosol] + 2789.34 L-Glutamate [mitochondrion] + 1289.2 H+ [cytosol] + 48.1921 H+ [extracellular space] + 6.15751 Hexadecanoate (n-C16:0) [cytosol] + 0.963841 Hexadecanoate (n-C16:0) [extracellular space] + 201.658 Hexadecenoate (n-C16:1) [cytosol] + 31.5658 Hexadecenoate (n-C16:1) [extracellular space] + 3.07875 Hexacosanoate n C260 C26H51O2 [cytosol] + 0.481921 Hexacosanoate n C260 C26H51O2 [extracellular space] + 2.86707 NADH [cytosol] + 4.3529e-15 NADP+ [cytosol] + 0.912108 NADP+ [mitochondrion] + 8.80878e-16 Ammonium [cytosol] + 9.23626 Octadecanoate (n-C18:0) [cytosol] + 1.44576 Octadecanoate (n-C18:0) [extracellular space] + 83.1264 Octadecenoate (n-C18:1) [cytosol] + 13.0119 Octadecenoate (n-C18:1) [extracellular space] + 94.7238 Phosphate [cytosol] + 1294.45 Diphosphate [cytosol] + 1.69664e-18 Oxidized thioredoxin [cytosol] + 0.912108 Reduced thioredoxin [mitochondrion] + 1.12927e-16 Triglyceride yeast specific C5160H9566O600 [cytosol] + 1.77636e-15 L-Tryptophan [extracellular space] + 4.61813 Tetradecanoate (n-C14:0) [cytosol] + 0.722881 Tetradecanoate (n-C14:0) [extracellular space] + 883.251 L-Tyrosine [vacuole] + 13.7661 UDP C9H11N2O12P2 [nucleus] + 47.3619 UMP C9H11N2O9P [cytosol] + 1.01068 L-Valine [cytosol] + 8.88178e-16 Xanthine [extracellular space] + 1294.45 Xanthosine 5'-phosphate [cytosol] + 7.78613e-19 Xanthosine [cytosol] + 0.482187 D-Xylulose 5-phosphate [cytosol] + 3.39592e-14 D-Xylose [cytosol] + 144.433 Xylitol C5H12O5 [cytosol] + 2.38488 D-Xylulose [cytosol] + 2.89284 Zymosterol C27H44O [cytosol] + 0.481921 Zymosterol C27H44O [extracellular space]
   Genes: POS5 [YPL188W] and TRX1 [YLR043C] and SRY1 [YKL218C] and TRX3 [YCR083W] and TRR2 [YHR106W] and DGA1 [YOR245C] and TAT2 [YOL020W] and AAT2 [YLR027C] and AVT1 [YJR001W] and URA6 [YKL024C] and FUR1 [YHR128W] and URK1 [YNR012W] and URK1 [YNR012W] and FUI1 [YBL042C] and YND1 [YER005W] and BAT2 [YJR148W] and BAT1 [YHR208W] and XPT1 [YJR133W] and XKS1 [YGR194C] and GRE3 [YHR104W] and XYL2 [YLR070C] and ARE1 [YCR048W] and YEH1 [YLL012W] and YEH2 [YLR020C] and AUS1 [YOR011W]

11. Citrate reversible transport via symport (CITt2r)
   1.47136e-16 1 2 Diacylglycerol yeast specific C3540H6644O500 [cytosol] + 4.26691 3-(4-Hydroxyphenyl)pyruvate [cytosol] + 5.24982e-16 3-Methyl-2-oxobutanoate [cytosol] + 672.954 2-Oxoglutarate [mitochondrion] + 53.8889 ATP C10H12N5O13P3 [cytosol] + 4.1696 ATP C10H12N5O13P3 [nucleus] + Citrate [cytosol] + 2.94272e-16 Decanoyl-CoA (n-C10:0CoA) [cytosol] + 8.82816e-16 Dodecanoyl-CoA (n-C12:0CoA) [cytosol] + 4.26691 L-Glutamate [cytosol] + 7.06368e-14 GTP C10H12N5O14P3 [cytosol] + 125.955 H2O [cytosol] + 7.31766 H2O [extracellular space] + 4.81606 H+ [mitochondrion] + 888.001 H+ [vacuole] + 2.04511 Hexadecenoyl-CoA (n-C16:1CoA) [cytosol] + 0.031223 Hexacosanoyl CoA n C260CoA C47H82N7O17P3S [cytosol] + 5.65704 NAD+ [cytosol] + 3.04047e-17 NADPH [cytosol] + 4.81606 NADPH [mitochondrion] + 1.32422e-15 Octadecynoyl CoA n C182CoA C39H62N7O17P3S [cytosol] + 0.843022 Octadecenoyl-CoA (n-C18:1CoA) [cytosol] + 0.062446 Palmitoyl-CoA (n-C16:0CoA) [cytosol] + 66.9517 5-Phospho-alpha-D-ribose 1-diphosphate [cytosol] + 0.0936691 Stearoyl-CoA (n-C18:0CoA) [cytosol] + 0.0468345 Tetradecanoyl-CoA (n-C14:0CoA) [cytosol] + 5.92119e-16 L-Threonine [cytosol] + 4.81606 Oxidized thioredoxin [mitochondrion] + 46.7779 L-Tryptophan [cytosol] + 883.734 L-Tyrosine [cytosol] + 4.1696 UMP C9H11N2O9P [nucleus] + 4.57088e-16 Uracil [cytosol] + 10.8978 Uridine [extracellular space] + 35.8831 UTP C9H11N2O15P3 [cytosol] + 672.954 L-Valine [mitochondrion] + 76.0786 Xanthine [cytosol] + 1.0527e-18 Xanthosine [extracellular space] + 4.5201e-14 D-Xylose [extracellular space] + 5.65704 Xylitol C5H12O5 [cytosol] + 1.77636e-15 Xylitol C5H12O5 [extracellular space] + 48.2319 D-Xylulose [cytosol] + 0.510661 Zymosterol ester yeast specific C1694H2993O101 [cytosol] + 0.0731766 Zymosterol ester yeast specific C1694H2993O101 [extracellular space] <=> 5.92119e-16 2-Oxobutanoate [cytosol] + 672.954 3-Methyl-2-oxobutanoate [mitochondrion] + 53.8889 ADP C10H12N5O10P2 [cytosol] + 4.1696 ADP C10H12N5O10P2 [nucleus] + 4.26691 2-Oxoglutarate [cytosol] + 3.1223 CoA [cytosol] + 7.06368e-14 GDP C10H12N5O11P2 [cytosol] + 672.954 L-Glutamate [mitochondrion] + 1036.62 H+ [cytosol] + 44.1977 H+ [extracellular space] + 1.08377 Hexadecanoate (n-C16:0) [cytosol] + 0.146353 Hexadecanoate (n-C16:0) [extracellular space] + 35.4934 Hexadecenoate (n-C16:1) [cytosol] + 4.79307 Hexadecenoate (n-C16:1) [extracellular space] + 0.541884 Hexacosanoate n C260 C26H51O2 [cytosol] + 0.0731766 Hexacosanoate n C260 C26H51O2 [extracellular space] + 5.65704 NADH [cytosol] + 3.04047e-17 NADP+ [cytosol] + 4.81606 NADP+ [mitochondrion] + 5.92119e-16 Ammonium [cytosol] + 1.62565 Octadecanoate (n-C18:0) [cytosol] + 0.21953 Octadecanoate (n-C18:0) [extracellular space] + 14.6309 Octadecenoate (n-C18:1) [cytosol] + 1.97577 Octadecenoate (n-C18:1) [extracellular space] + 71.7661 Phosphate [cytosol] + 66.9517 Diphosphate [cytosol] + 4.81606 Reduced thioredoxin [mitochondrion] + 1.47136e-16 Triglyceride yeast specific C5160H9566O600 [cytosol] + 46.7779 L-Tryptophan [extracellular space] + 0.812826 Tetradecanoate (n-C14:0) [cytosol] + 0.109765 Tetradecanoate (n-C14:0) [extracellular space] + 888.001 L-Tyrosine [vacuole] + 4.1696 UDP C9H11N2O12P2 [nucleus] + 35.8831 UMP C9H11N2O9P [cytosol] + 10.8978 Uridine [cytosol] + 5.24982e-16 L-Valine [cytosol] + 9.12689 Xanthine [extracellular space] + 66.9517 Xanthosine 5'-phosphate [cytosol] + 1.0527e-18 Xanthosine [cytosol] + 53.8889 D-Xylulose 5-phosphate [cytosol] + 4.51706e-14 D-Xylose [cytosol] + 0.510661 Zymosterol C27H44O [cytosol] + 0.0731766 Zymosterol C27H44O [extracellular space]
   Genes: SRY1 [YKL218C] and TRX3 [YCR083W] and TRR2 [YHR106W] and DGA1 [YOR245C] and TAT2 [YOL020W] and AAT2 [YLR027C] and AVT1 [YJR001W] and URA6 [YKL024C] and FUR1 [YHR128W] and URK1 [YNR012W] and URK1 [YNR012W] and FUI1 [YBL042C] and YND1 [YER005W] and BAT2 [YJR148W] and BAT1 [YHR208W] and XPT1 [YJR133W] and XKS1 [YGR194C] and GRE3 [YHR104W] and XYL2 [YLR070C] and ARE1 [YCR048W] and YEH1 [YLL012W] and YEH2 [YLR020C] and AUS1 [YOR011W]

12. 2 phenylethanol reversible transport (2PHETOHt)
   1.89327e-31 1 2 Diacylglycerol yeast specific C3540H6644O500 [cytosol] + 2 phenylethanol C8H10O [cytosol] + 5.07829 3-(4-Hydroxyphenyl)pyruvate [cytosol] + 3.62363e-17 3-Methyl-2-oxobutanoate [cytosol] + 1615.41 2-Oxoglutarate [mitochondrion] + 57.9343 ATP C10H12N5O13P3 [cytosol] + 4.54303 ATP C10H12N5O13P3 [nucleus] + 3.78653e-31 Decanoyl-CoA (n-C10:0CoA) [cytosol] + 1.13596e-30 Dodecanoyl-CoA (n-C12:0CoA) [cytosol] + 5.07829 L-Glutamate [cytosol] + 1 GTP C10H12N5O14P3 [cytosol] + 352.238 H2O [cytosol] + 38.7883 H2O [extracellular space] + 93.5113 H+ [mitochondrion] + 3.2753 H+ [vacuole] + 2.04511 Hexadecenoyl-CoA (n-C16:1CoA) [cytosol] + 0.031223 Hexacosanoyl CoA n C260CoA C47H82N7O17P3S [cytosol] + 0.703633 NAD+ [cytosol] + 3.11488e-16 NADPH [cytosol] + 93.5113 NADPH [mitochondrion] + 1.70394e-30 Octadecynoyl CoA n C182CoA C39H62N7O17P3S [cytosol] + 0.843022 Octadecenoyl-CoA (n-C18:1CoA) [cytosol] + 0.062446 Palmitoyl-CoA (n-C16:0CoA) [cytosol] + 145333 5-Phospho-alpha-D-ribose 1-diphosphate [cytosol] + 0.0936691 Stearoyl-CoA (n-C18:0CoA) [cytosol] + 0.0468345 Tetradecanoyl-CoA (n-C14:0CoA) [cytosol] + 3.1327e-15 L-Threonine [cytosol] + 93.5113 Oxidized thioredoxin [mitochondrion] + 4.76181e-18 Reduced thioredoxin [cytosol] + 13.7389 L-Tryptophan [cytosol] + 4.54303 UMP C9H11N2O9P [nucleus] + 6.81136e-17 Uracil [cytosol] + 8.69011 Uridine [extracellular space] + 63.3882 UTP C9H11N2O15P3 [cytosol] + 1615.41 L-Valine [mitochondrion] + 145342 Xanthine [cytosol] + 1.92155e-18 Xanthosine [extracellular space] + 3.11488e-16 D-Xylose [cytosol] + 2.52435e-29 D-Xylose [extracellular space] + 299.425 Xylitol C5H12O5 [extracellular space] + 53.2062 D-Xylulose [cytosol] + 2.22339 Zymosterol ester yeast specific C1694H2993O101 [cytosol] + 0.387883 Zymosterol ester yeast specific C1694H2993O101 [extracellular space] <=> 3.1327e-15 2-Oxobutanoate [cytosol] + 1615.41 3-Methyl-2-oxobutanoate [mitochondrion] + 57.9343 ADP C10H12N5O10P2 [cytosol] + 4.54303 ADP C10H12N5O10P2 [nucleus] + 5.07829 2-Oxoglutarate [cytosol] + 3.1223 CoA [cytosol] + 4.76181e-18 DUTP C9H11N2O14P3 [cytosol] + 1 GDP C10H12N5O11P2 [cytosol] + 1615.41 L-Glutamate [mitochondrion] + 410.103 H+ [cytosol] + 43.8371 H+ [extracellular space] + 4.50923 Hexadecanoate (n-C16:0) [cytosol] + 0.775766 Hexadecanoate (n-C16:0) [extracellular space] + 147.677 Hexadecenoate (n-C16:1) [cytosol] + 25.4063 Hexadecenoate (n-C16:1) [extracellular space] + 2.25462 Hexacosanoate n C260 C26H51O2 [cytosol] + 0.387883 Hexacosanoate n C260 C26H51O2 [extracellular space] + 0.703633 NADH [cytosol] + 3.11679e-16 NADP+ [cytosol] + 93.5113 NADP+ [mitochondrion] + 3.1327e-15 Ammonium [cytosol] + 6.76385 Octadecanoate (n-C18:0) [cytosol] + 1.16365 Octadecanoate (n-C18:0) [extracellular space] + 60.8746 Octadecenoate (n-C18:1) [cytosol] + 10.4728 Octadecenoate (n-C18:1) [extracellular space] + 126.776 Phosphate [cytosol] + 145333 Diphosphate [cytosol] + 4.76181e-18 Oxidized thioredoxin [cytosol] + 93.5113 Reduced thioredoxin [mitochondrion] + 1.89327e-31 Triglyceride yeast specific C5160H9566O600 [cytosol] + 13.7389 L-Tryptophan [extracellular space] + 3.38192 Tetradecanoate (n-C14:0) [cytosol] + 0.581824 Tetradecanoate (n-C14:0) [extracellular space] + 1.80299 L-Tyrosine [cytosol] + 3.2753 L-Tyrosine [vacuole] + 4.54303 UDP C9H11N2O12P2 [nucleus] + 68.4128 UMP C9H11N2O9P [cytosol] + 3.66559 Uridine [cytosol] + 3.62363e-17 L-Valine [cytosol] + 9.12689 Xanthine [extracellular space] + 145333 Xanthosine 5'-phosphate [cytosol] + 1.92155e-18 Xanthosine [cytosol] + 53.9098 D-Xylulose 5-phosphate [cytosol] + 298.722 Xylitol C5H12O5 [cytosol] + 2.22339 Zymosterol C27H44O [cytosol] + 0.387883 Zymosterol C27H44O [extracellular space]
   Genes: POS5 [YPL188W] and TRX1 [YLR043C] and SRY1 [YKL218C] and TRX3 [YCR083W] and TRR2 [YHR106W] and DGA1 [YOR245C] and TAT2 [YOL020W] and AAT2 [YLR027C] and AVT1 [YJR001W] and URA6 [YKL024C] and FUR1 [YHR128W] and URK1 [YNR012W] and URK1 [YNR012W] and FUI1 [YBL042C] and YND1 [YER005W] and BAT2 [YJR148W] and BAT1 [YHR208W] and XPT1 [YJR133W] and XKS1 [YGR194C] and GRE3 [YHR104W] and XYL2 [YLR070C] and ARE1 [YCR048W] and YEH1 [YLL012W] and YEH2 [YLR020C] and AUS1 [YOR011W]

13. 2 Methylbutanal transport  extracellular (2MBALDt)
   1.83844e-17 1 2 Diacylglycerol yeast specific C3540H6644O500 [cytosol] + 2 methylbutyraldehyde C5H10O [cytosol] + 9.12844 3-(4-Hydroxyphenyl)pyruvate [cytosol] + 1.01068 3-Methyl-2-oxobutanoate [cytosol] + 4911.51 2-Oxoglutarate [mitochondrion] + 39.8601 ATP C10H12N5O13P3 [cytosol] + 5.80684 ATP C10H12N5O13P3 [nucleus] + 3.67688e-17 Decanoyl-CoA (n-C10:0CoA) [cytosol] + 1.10306e-16 Dodecanoyl-CoA (n-C12:0CoA) [cytosol] + 10.1391 L-Glutamate [cytosol] + 1.18166e-13 GTP C10H12N5O14P3 [cytosol] + 1525.12 H2O [cytosol] + 221.045 H2O [extracellular space] + 2 H2O [vacuole] + 1.42109e-14 H+ [mitochondrion] + 2.36186 H+ [vacuole] + 2.69436 Hexadecenoyl-CoA (n-C16:1CoA) [cytosol] + 0.0411352 Hexacosanoyl CoA n C260CoA C47H82N7O17P3S [cytosol] + 1.85696 NAD+ [cytosol] + 4.19233e-16 NADPH [cytosol] + 1.42109e-14 NADPH [mitochondrion] + 1.65459e-16 Octadecynoyl CoA n C182CoA C39H62N7O17P3S [cytosol] + 1.11065 Octadecenoyl-CoA (n-C18:1CoA) [cytosol] + 0.0822705 Palmitoyl-CoA (n-C16:0CoA) [cytosol] + 495.569 5-Phospho-alpha-D-ribose 1-diphosphate [cytosol] + 0.123406 Stearoyl-CoA (n-C18:0CoA) [cytosol] + 0.0617029 Tetradecanoyl-CoA (n-C14:0CoA) [cytosol] + 2.73608e-15 L-Threonine [cytosol] + 1.42109e-14 Oxidized thioredoxin [mitochondrion] + 2.32024e-18 Reduced thioredoxin [cytosol] + 2 Trehalose [cytosol] + 31.5502 L-Tryptophan [cytosol] + 5.80684 UMP C9H11N2O9P [nucleus] + 3.89005e-18 Uracil [cytosol] + 37.941 Uridine [cytosol] + 9.9476e-14 Uridine [extracellular space] + 20.2568 UTP C9H11N2O15P3 [cytosol] + 4911.51 L-Valine [mitochondrion] + 495.569 Xanthine [cytosol] + 5.1093e-20 Xanthosine [extracellular space] + 2.66106e-14 D-Xylose [extracellular space] + 25.1847 Xylitol C5H12O5 [extracellular space] + 14.8049 Zymosterol ester yeast specific C1694H2993O101 [cytosol] + 2.21045 Zymosterol ester yeast specific C1694H2993O101 [extracellular space] <=> 2.73608e-15 2-Oxobutanoate [cytosol] + 4911.51 3-Methyl-2-oxobutanoate [mitochondrion] + 39.8601 ADP C10H12N5O10P2 [cytosol] + 5.80684 ADP C10H12N5O10P2 [nucleus] + 10.1391 2-Oxoglutarate [cytosol] + 4.11352 CoA [cytosol] + 2.32024e-18 DUTP C9H11N2O14P3 [cytosol] + 1.18166e-13 GDP C10H12N5O11P2 [cytosol] + 4 D-Glucose [vacuole] + 4911.51 L-Glutamate [mitochondrion] + 1536.65 H+ [cytosol] + 252.595 H+ [extracellular space] + 29.6921 Hexadecanoate (n-C16:0) [cytosol] + 4.4209 Hexadecanoate (n-C16:0) [extracellular space] + 972.417 Hexadecenoate (n-C16:1) [cytosol] + 144.785 Hexadecenoate (n-C16:1) [extracellular space] + 14.8461 Hexacosanoate n C260 C26H51O2 [cytosol] + 2.21045 Hexacosanoate n C260 C26H51O2 [extracellular space] + 1.85696 NADH [cytosol] + 4.19442e-16 NADP+ [cytosol] + 1.42109e-14 NADP+ [mitochondrion] + 2.73608e-15 Ammonium [cytosol] + 44.5382 Octadecanoate (n-C18:0) [cytosol] + 6.63135 Octadecanoate (n-C18:0) [extracellular space] + 400.844 Octadecenoate (n-C18:1) [cytosol] + 59.6822 Octadecenoate (n-C18:1) [extracellular space] + 40.5136 Phosphate [cytosol] + 495.569 Diphosphate [cytosol] + 2.32024e-18 Oxidized thioredoxin [cytosol] + 1.42109e-14 Reduced thioredoxin [mitochondrion] + 1.83844e-17 Triglyceride yeast specific C5160H9566O600 [cytosol] + 31.5502 L-Tryptophan [extracellular space] + 22.2691 Tetradecanoate (n-C14:0) [cytosol] + 3.31568 Tetradecanoate (n-C14:0) [extracellular space] + 4.76658 L-Tyrosine [cytosol] + 4.36186 L-Tyrosine [vacuole] + UDP C9H11N2O12P2 [cytosol] + 5.80684 UDP C9H11N2O12P2 [nucleus] + 57.1978 UMP C9H11N2O9P [cytosol] + 1.01068 L-Valine [cytosol] + 9.39492e-15 Xanthine [extracellular space] + 495.569 Xanthosine 5'-phosphate [cytosol] + 5.1093e-20 Xanthosine [cytosol] + 0.919062 D-Xylulose 5-phosphate [cytosol] + 2.61914e-14 D-Xylose [cytosol] + 23.3277 Xylitol C5H12O5 [cytosol] + 0.9379 D-Xylulose [cytosol] + 13.8049 Zymosterol C27H44O [cytosol] + 3.21045 Zymosterol C27H44O [extracellular space]
   Genes: POS5 [YPL188W] and TRX1 [YLR043C] and SRY1 [YKL218C] and TRX3 [YCR083W] and TRR2 [YHR106W] and ATH1 [YPR026W] and DGA1 [YOR245C] and TAT2 [YOL020W] and AAT2 [YLR027C] and AVT1 [YJR001W] and URA6 [YKL024C] and URA6 [YKL024C] and FUR1 [YHR128W] and URK1 [YNR012W] and URK1 [YNR012W] and FUI1 [YBL042C] and YND1 [YER005W] and BAT2 [YJR148W] and BAT1 [YHR208W] and XPT1 [YJR133W] and XKS1 [YGR194C] and GRE3 [YHR104W] and XYL2 [YLR070C] and ARE1 [YCR048W] and YEH1 [YLL012W] and YEH2 [YLR020C] and AUS1 [YOR011W]

14. 3mop reversible trasport (3MOPt)
   2.65202e-16 1 2 Diacylglycerol yeast specific C3540H6644O500 [cytosol] + 51.9657 3-(4-Hydroxyphenyl)pyruvate [cytosol] + 1.01068 3-Methyl-2-oxobutanoate [cytosol] + (S)-3-Methyl-2-oxopentanoate [cytosol] + 1393.82 2-Oxoglutarate [mitochondrion] + 23.2429 ATP C10H12N5O13P3 [cytosol] + 4.84198 ATP C10H12N5O13P3 [nucleus] + 5.30405e-16 Decanoyl-CoA (n-C10:0CoA) [cytosol] + 1.59121e-15 Dodecanoyl-CoA (n-C12:0CoA) [cytosol] + 52.9763 L-Glutamate [cytosol] + 5.44906e-14 GTP C10H12N5O14P3 [cytosol] + 48.5013 H2O [cytosol] + 28.3012 H2O [extracellular space] + 1.64313e-13 H+ [mitochondrion] + 5.32907e-14 H+ [vacuole] + 21.9471 Hexadecenoyl-CoA (n-C16:1CoA) [cytosol] + 0.335071 Hexacosanoyl CoA n C260CoA C47H82N7O17P3S [cytosol] + 3.28548 NAD+ [cytosol] + 3.74283e-17 NADPH [cytosol] + 1.64313e-13 NADPH [mitochondrion] + 2.38682e-15 Octadecynoyl CoA n C182CoA C39H62N7O17P3S [cytosol] + 9.04691 Octadecenoyl-CoA (n-C18:1CoA) [cytosol] + 0.670141 Palmitoyl-CoA (n-C16:0CoA) [cytosol] + 253.241 5-Phospho-alpha-D-ribose 1-diphosphate [cytosol] + 1.00521 Stearoyl-CoA (n-C18:0CoA) [cytosol] + 0.502606 Tetradecanoyl-CoA (n-C14:0CoA) [cytosol] + 9.92267e-17 L-Threonine [cytosol] + 1.64313e-13 Oxidized thioredoxin [mitochondrion] + 8.0654 L-Tryptophan [cytosol] + 4.84198 UMP C9H11N2O9P [nucleus] + 2.22594e-17 Uracil [cytosol] + 11.371 Uridine [cytosol] + 6.75844 Uridine [extracellular space] + 3.89814 UTP C9H11N2O15P3 [cytosol] + 1393.82 L-Valine [mitochondrion] + 1052.23 Xanthine [cytosol] + 2.86884e-18 Xanthosine [extracellular space] + 5.94503e-14 D-Xylose [extracellular space] + 4.29734 Xylitol C5H12O5 [extracellular space] + 1.82797 D-Xylulose [cytosol] + 25.2833 Zymosterol C27H44O [cytosol] + 0.0719796 Zymosterol ester yeast specific C1694H2993O101 [cytosol] + 0.283012 Zymosterol ester yeast specific C1694H2993O101 [extracellular space] <=> 9.92267e-17 2-Oxobutanoate [cytosol] + 1393.82 3-Methyl-2-oxobutanoate [mitochondrion] + 23.2429 ADP C10H12N5O10P2 [cytosol] + 4.84198 ADP C10H12N5O10P2 [nucleus] + 52.9763 2-Oxoglutarate [cytosol] + 33.5071 CoA [cytosol] + 5.44906e-14 GDP C10H12N5O11P2 [cytosol] + 1393.82 L-Glutamate [mitochondrion] + 73.7227 H+ [cytosol] + 29.6081 H+ [extracellular space] + 0.814101 Hexadecanoate (n-C16:0) [cytosol] + 0.566024 Hexadecanoate (n-C16:0) [extracellular space] + 26.6618 Hexadecenoate (n-C16:1) [cytosol] + 18.5373 Hexadecenoate (n-C16:1) [extracellular space] + 0.40705 Hexacosanoate n C260 C26H51O2 [cytosol] + 0.283012 Hexacosanoate n C260 C26H51O2 [extracellular space] + 3.28548 NADH [cytosol] + 3.74283e-17 NADP+ [cytosol] + 1.64313e-13 NADP+ [mitochondrion] + 9.92267e-17 Ammonium [cytosol] + 1.22115 Octadecanoate (n-C18:0) [cytosol] + 0.849035 Octadecanoate (n-C18:0) [extracellular space] + 10.9904 Octadecenoate (n-C18:1) [cytosol] + 7.64132 Octadecenoate (n-C18:1) [extracellular space] + 7.79627 Phosphate [cytosol] + 253.241 Diphosphate [cytosol] + 1.64313e-13 Reduced thioredoxin [mitochondrion] + 2.65202e-16 Triglyceride yeast specific C5160H9566O600 [cytosol] + 8.0654 L-Tryptophan [extracellular space] + 0.610575 Tetradecanoate (n-C14:0) [cytosol] + 0.424518 Tetradecanoate (n-C14:0) [extracellular space] + 51.9657 L-Tyrosine [cytosol] + 5.32907e-14 L-Tyrosine [vacuole] + 4.84198 UDP C9H11N2O12P2 [nucleus] + 22.0275 UMP C9H11N2O9P [cytosol] + 1.01068 L-Valine [cytosol] + 798.988 Xanthine [extracellular space] + 253.241 Xanthosine 5'-phosphate [cytosol] + 2.86884e-18 Xanthosine [cytosol] + 5.11345 D-Xylulose 5-phosphate [cytosol] + 5.94128e-14 D-Xylose [cytosol] + 1.01186 Xylitol C5H12O5 [cytosol] + 25.6383 Zymosterol C27H44O [extracellular space]
   Genes: SRY1 [YKL218C] and TRX3 [YCR083W] and TRR2 [YHR106W] and DGA1 [YOR245C] and TAT2 [YOL020W] and AAT2 [YLR027C] and AVT1 [YJR001W] and URA6 [YKL024C] and FUR1 [YHR128W] and URK1 [YNR012W] and URK1 [YNR012W] and FUI1 [YBL042C] and YND1 [YER005W] and BAT2 [YJR148W] and BAT1 [YHR208W] and XPT1 [YJR133W] and XKS1 [YGR194C] and GRE3 [YHR104W] and XYL2 [YLR070C] and ARE1 [YCR048W] and YEH1 [YLL012W] and YEH2 [YLR020C] and AUS1 [YOR011W]